Organism: Rattus norvegicus
Category: Metabolite Pathway / Metabolic
Propagated by homology from SMP0024698

Description:
A triglyceride (TG, triacylglycerol, TAG, or triacylglyceride) is an ester derived from glycerol and three fatty acids. Triglycerides are the main constituents of body fat in humans and other animals, as well as vegetable fat. They are also present in the blood to enable the bidirectional transference of adipose fat and blood glucose from the liver, and are a major component of human skin oils (Wikipedia). De novo biosynthesis of triglycerides is also known as the phosphatidic acid pathway, and it is mainly associated with the liver and adipose tissue. All membrane-localized enzymes are coloured dark green in the image. First, dihydroxyacetone phosphate (or glycerone phosphate) from glycolysis is used by the cytosolic enzyme glycerol-3-phosphate dehydrogenase [NAD(+)] to synthesize sn-glycerol 3-phosphate. Second, the mitochondrial outer membrane enzyme glycerol-3-phosphate acyltransferase esterifies an acyl-group to the sn-1 position of sn-glycerol 3-phosphate to form 1-acyl-sn-glycerol 3-phosphate (lysophosphatidic acid or LPA). The next three steps are localized to the endoplasmic reticulum membrane. The enzyme 1-acyl-sn-glycerol-3-phosphate acyltransferase converts LPA into phosphatidic acid (1,2-diacyl-sn-glycerol 3-phosphate) by esterifying an acyl-group to the sn-2 position of the glycerol backbone. Next, magnesium-dependent phosphatidate phosphatase catalyzes the conversion of phosphatidic acid into diacylglycerol. Last, the enzyme diacylglycerol O-acyltransferase synthesizes triacylglycerol from diacylglycerol and a fatty acyl-CoA.

Reactions and transport:
1. NADH + Dihydroxyacetone phosphate + Hydrogen Ion => NAD + Glycerol 3-phosphate; enzyme: Glycerol-3-phosphate dehydrogenase [NAD(+)], cytoplasmic (Gpd1l)
2. gamma-Linolenoyl-CoA + Glycerol 3-phosphate => Coenzyme A + LPA(18:3(6Z,9Z,12Z)/0:0); enzyme: Glycerol-3-phosphate acyltransferase 2, mitochondrial (Gpat2)
3. Transport: LPA(18:3(6Z,9Z,12Z)/0:0) [Mitochondrial Outer Membrane] => LPA(18:3(6Z,9Z,12Z)/0:0) [Endoplasmic Reticulum Membrane]
4. Eicosapentaenoyl-CoA + LPA(18:3(6Z,9Z,12Z)/0:0) => Coenzyme A + PA(18:3(6Z,9Z,12Z)/20:5(5Z,8Z,11Z,14Z,17Z)); enzyme: 1-acylglycerol-3-phosphate O-acyltransferase 1
5. Water + PA(18:3(6Z,9Z,12Z)/20:5(5Z,8Z,11Z,14Z,17Z)) => Phosphate + DG(18:3(6Z,9Z,12Z)/20:5(5Z,8Z,11Z,14Z,17Z)/0:0); enzyme: Lipin 2
6. Docosahexaenoyl-CoA + DG(18:3(6Z,9Z,12Z)/20:5(5Z,8Z,11Z,14Z,17Z)/0:0) => Coenzyme A + TG(18:3(6Z,9Z,12Z)/20:5(5Z,8Z,11Z,14Z,17Z)/22:6(4Z,7Z,10Z,13Z,16Z,19Z)); enzyme: Diacylglycerol O-acyltransferase (Dgat1)

Linked pathways:
Glycolysis via Dihydroxyacetone phosphate

Proteins:
Glycerol-3-phosphate dehydrogenase [NAD(+)] (Gpd1l, D3ZAP9); Glycerol-3-phosphate acyltransferase 2, mitochondrial (Gpat2, D3ZI76); 1-acylglycerol-3-phosphate O-acyltransferase 1; Lipin 2; Diacylglycerol O-acyltransferase 1 (Dgat1, Q9ERM3)

Metabolites:
Coenzyme A; DG(18:3(6Z,9Z,12Z)/20:5(5Z,8Z,11Z,14Z,17Z)/0:0); Dihydroxyacetone phosphate; Docosahexaenoyl-CoA; Eicosapentaenoyl-CoA; Glycerol 3-phosphate; Hydrogen Ion; LPA(18:3(6Z,9Z,12Z)/0:0); NAD; NADH; PA(18:3(6Z,9Z,12Z)/20:5(5Z,8Z,11Z,14Z,17Z)); Phosphate; TG(18:3(6Z,9Z,12Z)/20:5(5Z,8Z,11Z,14Z,17Z)/22:6(4Z,7Z,10Z,13Z,16Z,19Z)); Water; gamma-Linolenoyl-CoA

References:
PMID 15057822, PMID 22673903

Pathway: De Novo Triacylglycerol Biosynthesis TG(18:3(6Z,9Z,12Z)/20:5(5Z,8Z,11Z,14Z,17Z)/22:6(4Z,7Z,10Z,13Z,16Z,19Z)) (SMP0091046, PW092066)